Pentose phosphate pathway in an organism or community that the file does not name
Subsystem of iECSF_1327 (pascalaldo/bigg_models_data), a genome-scale metabolic model of an organism or community that the file does not name. It holds 12 reactions and 14 genes.
The model file names no subsystems; reactions are grouped by the subsystem or pathway that their identifiers have in BiGG, VMH, KEGG or MetaCyc, so a group may be only a fragment of its pathway.

reaction | equation | compartment | EC | gene rule | PMID
G6PDH2r: glucose 6-phosphate dehydrogenase | D-Glucose 6-phosphate + Nicotinamide adenine dinucleotide phosphate ⇌ 6-phospho-D-glucono-1,5-lactone + H+ + Nicotinamide adenine dinucleotide phosphate - reduced | cytosol | 1.1.1.363, 1.1.1.49 | ECSF_1710 | -
PGL: 6-phosphogluconolactonase | 6-phospho-D-glucono-1,5-lactone + H2O → 6-Phospho-D-gluconate + H+ | cytosol | 3.1.1.31 | ECSF_0693 | -
EDD: 6-phosphogluconate dehydratase | 6-Phospho-D-gluconate → 2-Dehydro-3-deoxy-D-gluconate 6-phosphate + H2O | cytosol | 4.2.1.12 | ECSF_1709 | -
EDA: 2-dehydro-3-deoxy-phosphogluconate aldolase | 2-Dehydro-3-deoxy-D-gluconate 6-phosphate → Glyceraldehyde 3-phosphate + Pyruvate | cytosol | 4.1.2.14, 4.1.2.55 | ECSF_1708 | -
TALA: transaldolase | Glyceraldehyde 3-phosphate + Sedoheptulose 7-phosphate ⇌ D-Erythrose 4-phosphate + D-Fructose 6-phosphate | cytosol | 2.2.1.2 | ECSF_2316 or ECSF_0008 | -
FBA3: Sedoheptulose 1,7-bisphosphate D-glyceraldehyde-3-phosphate-lyase | Sedoheptulose 1,7-bisphosphate ⇌ Dihydroxyacetone phosphate + D-Erythrose 4-phosphate | cytosol | 4.1.2, 4.1.2.13 | ECSF_2717 | -
TKT2: transketolase | D-Erythrose 4-phosphate + D-Xylulose 5-phosphate ⇌ D-Fructose 6-phosphate + Glyceraldehyde 3-phosphate | cytosol | 2.2.1.1 | ECSF_2317 | -
TKT1: transketolase | alpha-D-Ribose 5-phosphate + D-Xylulose 5-phosphate ⇌ Glyceraldehyde 3-phosphate + Sedoheptulose 7-phosphate | cytosol | 2.2.1.1 | ECSF_2317 | -
PFK_3: phosphofructokinase (s7p) | ATP + Sedoheptulose 7-phosphate → ADP + H+ + Sedoheptulose 1,7-bisphosphate | cytosol | 2.7.1, 2.7.1.11 | ECSF_3776 | -
GND: phosphogluconate dehydrogenase | 6-Phospho-D-gluconate + Nicotinamide adenine dinucleotide phosphate → CO2 + Nicotinamide adenine dinucleotide phosphate - reduced + D-Ribulose 5-phosphate | cytosol | 1.1.1.351, 1.1.1.44 | ECSF_1919 | -
RPE: ribulose 5-phosphate 3-epimerase | D-Ribulose 5-phosphate ⇌ D-Xylulose 5-phosphate | cytosol | 5.1.3.1 | ECSF_4233 or ECSF_3207 | -
RPI: ribose-5-phosphate isomerase | alpha-D-Ribose 5-phosphate ⇌ D-Ribulose 5-phosphate | cytosol | 5.3.1.6 | ECSF_2707 or ECSF_3971 | -

Genes: ECSF_1708, ECSF_1709, ECSF_2717, ECSF_1710, ECSF_1919, ECSF_3776, ECSF_0693, ECSF_4233, ECSF_3207, ECSF_2707, ECSF_3971, ECSF_2316, ECSF_0008, ECSF_2317